# Microbial metabolism in diverse environments - Nematolebias whitei (Rio pearlfish) (part 2 of 2)
KEGG pathway nwh01120
Organism: Nematolebias whitei (Rio pearlfish) (Eukaryotes > Animals > Fishes > other Teleostei)
Derived from the reference map by orthology, which does not show that the pathway is active here.

[Further reactions]
- 2-Oxoglutarate <=> Succinyl-CoA. 2-Oxoglutarate + CoA + NAD+ <=> Succinyl-CoA + CO2 + NADH + H+ (R08549, EC 1.2.1.105). Catalysed by 2-oxoglutarate dehydrogenase E1 component: ogdha (119413767), ogdhb (119424663); dihydrolipoyl dehydrogenase: dldh; 2-oxoglutarate dehydrogenase E2 component (dihydrolipoamide succinyltransferase): dlst (119427894).
- L-Glutamate <=> 4-Aminobutanoate. L-Glutamate <=> 4-Aminobutanoate + CO2 (R00261, EC 4.1.1.15). Catalysed by glutamate decarboxylase: gad3 (119414942), 119419604, gad2 (119426745).
- 4-Aminobutanoate <=> Succinate semialdehyde. 4-Aminobutanoate + 2-Oxoglutarate <=> Succinate semialdehyde + L-Glutamate (R01648, EC 2.6.1.19). Catalysed by 4-aminobutyrate aminotransferase / (S)-3-amino-2-methylpropionate transaminase: abat (119421427).
- L-Glutamate <=> L-Glutamyl-tRNA(Glu). tRNA(Glu) + L-Glutamate + ATP <=> L-Glutamyl-tRNA(Glu) + Diphosphate + AMP (R05578, EC 6.1.1.17). Catalysed by glutamyl-tRNA synthetase: ears2 (119422966); bifunctional glutamyl/prolyl-tRNA synthetase: eprs1 (119423751).
- 5-Aminolevulinate <=> Porphobilinogen. 2 5-Aminolevulinate <=> Porphobilinogen + 2 H2O (R00036, EC 4.2.1.24). Catalysed by porphobilinogen synthase: alad (119425164).
- Porphobilinogen <=> Hydroxymethylbilane. 4 Porphobilinogen + H2O <=> Hydroxymethylbilane + 4 Ammonia (R00084, EC 2.5.1.61). Catalysed by hydroxymethylbilane synthase: 119410478.
- Hydroxymethylbilane <=> Uroporphyrinogen III. Hydroxymethylbilane <=> Uroporphyrinogen III + H2O (R03165, EC 4.2.1.75). Catalysed by uroporphyrinogen-III synthase: uros (119424038).
- Isocitrate <=> 2-Oxoglutarate. Isocitrate + NAD+ <=> 2-Oxoglutarate + CO2 + NADH + H+ (R00709, EC 1.1.1.41). Catalysed by isocitrate dehydrogenase (NAD+): idh3b (119412249), idh3a (119416444), idh3g (119416977), 119430297.
- 3-Phospho-D-glycerate <=> 3-Phosphonooxypyruvate. 3-Phospho-D-glycerate + NAD+ <=> 3-Phosphonooxypyruvate + NADH + H+ (R01513, EC 1.1.1.95). Catalysed by D-3-phosphoglycerate dehydrogenase / 2-oxoglutarate reductase: phgdh (119419138).
- D-Ribose 5-phosphate <=> 5-Phospho-alpha-D-ribose 1-diphosphate. ATP + D-Ribose 5-phosphate <=> AMP + 5-Phospho-alpha-D-ribose 1-diphosphate (R01049, EC 2.7.6.1). Catalysed by ribose-phosphate pyrophosphokinase: prps1b (119409040), 119428949.
- L-Pipecolate <=> (S)-2,3,4,5-Tetrahydropyridine-2-carboxylate. L-Pipecolate + Oxygen <=> (S)-2,3,4,5-Tetrahydropyridine-2-carboxylate + Hydrogen peroxide (R02204, EC 1.5.3.7). Catalysed by sarcosine oxidase / L-pipecolate oxidase: pipox (119411460).
- L-2-Aminoadipate 6-semialdehyde <=> L-2-Aminoadipate. L-2-Aminoadipate 6-semialdehyde + NAD+ + H2O <=> L-2-Aminoadipate + NADH + H+ (R03102, EC 1.2.1.31). Catalysed by aldehyde dehydrogenase family 7 member A1: aldh7a1.
- L-2-Aminoadipate 6-semialdehyde <=> L-2-Aminoadipate. L-2-Aminoadipate 6-semialdehyde + NADP+ + H2O <=> L-2-Aminoadipate + NADPH + H+ (R03103, EC 1.2.1.31). Catalysed by aldehyde dehydrogenase family 7 member A1: aldh7a1.
- L-Serine <=> 5,10-Methylenetetrahydromethanopterin. L-Serine + 5,6,7,8-Tetrahydromethanopterin <=> 5,10-Methylenetetrahydromethanopterin + Glycine + H2O (R09099, EC 2.1.2.1). Catalysed by glycine hydroxymethyltransferase: shmt2, 119421092, 119422114.
- 2-Phospho-D-glycerate <=> 3-Phospho-D-glycerate (R01518, EC 5.4.2.11). Catalysed by 2,3-bisphosphoglycerate-dependent phosphoglycerate mutase: 119418391, pgam1b (119422795), pgam2 (119424811); bisphosphoglycerate/phosphoglycerate mutase: bpgm (119416394).
- alpha-D-Glucose 6-phosphate <=> beta-D-Fructose 6-phosphate (R02740, EC 5.3.1.9). Catalysed by glucose-6-phosphate isomerase: 119416119, gpib.
- Homogentisate <=> 4-Maleylacetoacetate. Homogentisate + Oxygen <=> 4-Maleylacetoacetate (R02519, EC 1.13.11.5). Catalysed by homogentisate 1,2-dioxygenase: hgd (119426593).
- 4-Maleylacetoacetate <=> 4-Fumarylacetoacetate (R03181, EC 5.2.1.2). Catalysed by maleylacetoacetate isomerase: gstz1 (119427912).
- 3-Fumarylpyruvate <=> Fumarate + Pyruvate. 3-Fumarylpyruvate + H2O <=> Fumarate + Pyruvate (R01085, EC 3.7.1.5). Catalysed by acylpyruvate hydrolase: fahd1 (119420967).
- Gentisate aldehyde <=> 2,5-Dihydroxybenzoate. 2,5-Dihydroxybenzoate + Hydrogen peroxide <=> Gentisate aldehyde + Oxygen + H2O (R02657, EC 1.2.3.1). Catalysed by aldehyde oxidase: 119428820, 119428855.
- S-(Hydroxymethyl)glutathione <=> S-Formylglutathione. S-(Hydroxymethyl)glutathione + NAD+ <=> S-Formylglutathione + NADH + H+ (R06983, EC 1.1.1.284). Catalysed by S-(hydroxymethyl)glutathione dehydrogenase / alcohol dehydrogenase: 119408343, 119408736, 119427387, 119427418, 119427489, 119427501.
- S-Formylglutathione <=> Formate. S-Formylglutathione + H2O <=> Formate + Glutathione (R00527, EC 3.1.2.12). Catalysed by S-formylglutathione hydrolase: esd (119419326).
- 5-Methyltetrahydrofolate <=> 5,10-Methylenetetrahydrofolate. 5-Methyltetrahydrofolate + NADP+ <=> 5,10-Methylenetetrahydrofolate + NADPH + H+ (R01224, EC 1.5.1.53). Catalysed by methylenetetrahydrofolate reductase (NADPH): 119429280, 119429296.
- D-Gluconic acid <=> 6-Phospho-D-gluconate. ATP + D-Gluconic acid <=> ADP + 6-Phospho-D-gluconate (R01737, EC 2.7.1.12). Catalysed by gluconokinase: 119413315.
- Xanthine <=> Urate. Xanthine + NAD+ + H2O <=> Urate + NADH + H+ (R02103, EC 1.17.1.4). Catalysed by xanthine dehydrogenase/oxidase: xdh (119428826).
- Urate <=> 5-Hydroxyisourate. Urate + Oxygen + H2O <=> 5-Hydroxyisourate + Hydrogen peroxide (R02106, EC 1.7.3.3). Catalysed by urate oxidase: uox (119430624).
- 5-Hydroxyisourate <=> 5-Hydroxy-2-oxo-4-ureido-2,5-dihydro-1H-imidazole-5-carboxylate. 5-Hydroxyisourate + H2O <=> 5-Hydroxy-2-oxo-4-ureido-2,5-dihydro-1H-imidazole-5-carboxylate (R06601, EC 3.5.2.17). Catalysed by 5-hydroxyisourate hydrolase: urahb (119415381), 119428625, 119428643.
- (S)-Allantoin <=> Allantoate. (S)-Allantoin + H2O <=> Allantoate (R02425, EC 3.5.2.5). Catalysed by allantoinase: zgc:103559 (119408169).
- Allantoate <=> (S)-Ureidoglycolate + Urea. Allantoate + H2O <=> (S)-Ureidoglycolate + Urea (R02422, EC 3.5.3.4). Catalysed by allantoicase: allc (119418685).
- Ammonia <=> L-Glutamine. ATP + L-Glutamate + Ammonia <=> ADP + Orthophosphate + L-Glutamine (R00253, EC 6.3.1.2). Catalysed by glutamine synthetase: 119407885, glula (119415094), 119424809.
- 1,3,7-Trimethyluric acid <=> 3,6,8-Trimethylallantoin. 1,3,7-Trimethyluric acid + Oxygen + 2 H2O <=> 3,6,8-Trimethylallantoin + CO2 + Hydrogen peroxide (R07981, EC 1.7.3.3). Catalysed by urate oxidase: uox.
- 3'-Phosphoadenylyl sulfate <=> Adenylyl sulfate. 3'-Phosphoadenylyl sulfate + H2O <=> Adenylyl sulfate + Orthophosphate (R00508, EC 3.1.3.7). Catalysed by 3'(2'), 5'-bisphosphate nucleotidase: bpnt1 (119418320); Golgi-resident PAP phosphatase: bpnt2 (119414459).
- Sulfite <=> Sulfate. Sulfite + Oxygen + H2O <=> Sulfate + Hydrogen peroxide (R00533, EC 1.8.3.1). Catalysed by sulfite oxidase: suox (119412596).
- Hydrogen sulfide <=> S-Sulfanylglutathione. Hydrogen sulfide + Glutathione + Quinone <=> S-Sulfanylglutathione + Hydroquinone (R11929, EC 1.8.5.8). Catalysed by eukaryotic sulfide quinone oxidoreductase: sqor (119416356).
- S-Sulfanylglutathione <=> Sulfite. S-Sulfanylglutathione + Oxygen + H2O <=> Glutathione + Sulfite (R08678, EC 1.13.11.18). Catalysed by sulfur dioxygenase: ethe1 (119409891), 119409892.
- Methanethiol <=> Hydrogen sulfide. Methanethiol + Oxygen + H2O <=> Hydrogen sulfide + Formaldehyde + Hydrogen peroxide (R01851, EC 1.8.3.4). Catalysed by methanethiol oxidase: selenbp1 (119409775).
- Thiosulfate <=> Sulfite. Thiosulfate + Cyanide ion <=> Sulfite + Thiocyanate (R01931, EC 2.8.1.1). Catalysed by thiosulfate/3-mercaptopyruvate sulfurtransferase: 119421088, mpst (119421518), 119421519, 119422936.
- Carbamoyl phosphate <=> Ammonia + CO2. 2 ATP + Ammonia + CO2 + H2O <=> 2 ADP + Orthophosphate + Carbamoyl phosphate (R00149, EC 6.3.4.16). Catalysed by carbamoyl-phosphate synthase (ammonia): cps1 (119418844).
- D-Glucose 1-phosphate <=> UDP-glucose. UTP + D-Glucose 1-phosphate <=> Diphosphate + UDP-glucose (R00289, EC 2.7.7.9). Catalysed by UTP--glucose-1-phosphate uridylyltransferase: ugp2b (119414092), 119422617.
- UDP-glucose <=> UDP-glucuronate. UDP-glucose + H2O + 2 NAD+ <=> UDP-glucuronate + 2 NADH + 2 H+ (R00286, EC 1.1.1.22). Catalysed by UDPglucose 6-dehydrogenase: ugdh (119430781).
- O-Phospho-L-serine <=> L-Serine. O-Phospho-L-serine + H2O <=> L-Serine + Orthophosphate (R00582, EC 3.1.3.3). Catalysed by phosphoserine phosphatase: psph (119410598).
- Ethanol <=> Acetaldehyde. Ethanol + NADP+ <=> Acetaldehyde + NADPH + H+ (R00746, EC 1.1.1.2). Catalysed by alcohol dehydrogenase (NADP+): akr1a1b (119407896).
- Ethanol <=> Acetaldehyde. Ethanol + NAD+ <=> Acetaldehyde + NADH + H+ (R00754, EC 1.1.1.1). Catalysed by S-(hydroxymethyl)glutathione dehydrogenase / alcohol dehydrogenase: 119408343, 119408736, 119427387, 119427418, 119427489, 119427501.
- D-Fructose <=> D-Fructose 1-phosphate. ATP + D-Fructose <=> ADP + D-Fructose 1-phosphate (R00866, EC 2.7.1.3). Catalysed by ketohexokinase: khk (119412027).
- D-Fructose 1-phosphate <=> Glycerone phosphate. D-Fructose 1-phosphate <=> Glycerone phosphate + D-Glyceraldehyde (R02568, EC 4.1.2.13). Catalysed by fructose-bisphosphate aldolase, class I: aldob, aldoca, aldocb, aldoab.
- alpha-D-Glucose <=> beta-D-Glucose (R01602, EC 5.1.3.3). Catalysed by aldose 1-epimerase: 119407710, galm (119414033).
- beta-D-Glucose <=> beta-D-Glucose 6-phosphate. ATP + beta-D-Glucose <=> ADP + beta-D-Glucose 6-phosphate (R01600, EC 2.7.1.1, 2.7.1.2). Catalysed by hexokinase: 119414075, 119420390, 119422610, 119423193, 119425956; glucokinase: gck (119413856).
- beta-D-Glucose <=> beta-D-Glucose 6-phosphate. beta-D-Glucose + ADP <=> beta-D-Glucose 6-phosphate + AMP (R09086, EC 2.7.1.147). Catalysed by ADP-dependent glucokinase: adpgk (119415397), adpgk2 (119430069).
- alpha-D-Glucose <=> alpha-D-Glucose 6-phosphate. ATP + alpha-D-Glucose <=> ADP + alpha-D-Glucose 6-phosphate (R01786, EC 2.7.1.1, 2.7.1.2). Catalysed by hexokinase: 119414075, 119420390, 119422610, 119423193, 119425956; glucokinase: gck.
- alpha-D-Glucose <=> alpha-D-Glucose 6-phosphate. alpha-D-Glucose + ADP <=> alpha-D-Glucose 6-phosphate + AMP (R09085, EC 2.7.1.147). Catalysed by ADP-dependent glucokinase: adpgk, adpgk2.
- D-Glucose 1-phosphate <=> alpha-D-Glucose 6-phosphate (R00959, EC 5.4.2.2). Catalysed by phosphoglucomutase: pgm1 (119407709), 119414495; phosphoglucomutase / phosphopentomutase: pgm2 (119408123).
- Butanoyl-CoA <=> Crotonoyl-CoA. Butanoyl-CoA + FAD <=> FADH2 + Crotonoyl-CoA (R01175, EC 1.3.8.1). Catalysed by butyryl-CoA dehydrogenase: acads (119425021).
- Benzoyl phosphate <=> Benzoate. Benzoyl phosphate + H2O <=> Benzoate + Orthophosphate (R01421, EC 3.6.1.7). Catalysed by acylphosphatase: 119419831, acyp1 (119427139).
- D-Glucuronate <=> D-Glucuronate 1-phosphate. ATP + D-Glucuronate <=> ADP + D-Glucuronate 1-phosphate (R01476, EC 2.7.1.43). Catalysed by glucuronokinase: 119411477.
- Pyridoxal <=> 4-Pyridoxate. Pyridoxal + Oxygen + H2O <=> 4-Pyridoxate + Hydrogen peroxide (R01709, EC 1.2.3.1). Catalysed by aldehyde oxidase: 119428820, 119428855.
- Pyridoxamine <=> Pyridoxal. Pyridoxamine + H2O + Oxygen <=> Pyridoxal + Ammonia + Hydrogen peroxide (R01710, EC 1.4.3.5). Catalysed by pyridoxamine 5'-phosphate oxidase: pnpo (119423836).
- Pyridoxine <=> Pyridoxal. Pyridoxine + Oxygen <=> Pyridoxal + Hydrogen peroxide (R01711, EC 1.4.3.5). Catalysed by pyridoxamine 5'-phosphate oxidase: pnpo.
- L-Threonine <=> Glycine. L-Threonine <=> Glycine + Acetaldehyde (R00751, EC 4.1.2.48). Catalysed by threonine aldolase: tha1 (119423531).
- (S)-Lactate <=> Pyruvate. (S)-Lactate + NAD+ <=> Pyruvate + NADH + H+ (R00703, EC 1.1.1.27). Catalysed by L-lactate dehydrogenase: 119415834, ldha (119416208), 119428110.
- 6-Hydroxyhexanoic acid <=> Adipate semialdehyde. 6-Hydroxyhexanoic acid + NADP+ <=> Adipate semialdehyde + NADPH + H+ (R05231, EC 1.1.1.2). Catalysed by alcohol dehydrogenase (NADP+): akr1a1b.
- 3-Hydroxy-3-(4-methylpent-3-en-1-yl)glutaryl-CoA <=> 7-Methyl-3-oxo-6-octenoyl-CoA. 3-Hydroxy-3-(4-methylpent-3-en-1-yl)glutaryl-CoA <=> 7-Methyl-3-oxo-6-octenoyl-CoA + Acetate (R08090, EC 4.1.3.4). Catalysed by hydroxymethylglutaryl-CoA lyase: hmgcll1 (119418218), hmgcl (119427882).
- 3-Hydroxy-5-methylhex-4-enoyl-CoA <=> 5-Methyl-3-oxo-4-hexenoyl-CoA. 3-Hydroxy-5-methylhex-4-enoyl-CoA + NAD+ <=> 5-Methyl-3-oxo-4-hexenoyl-CoA + NADH + H+ (R08094, EC 1.1.1.35). Catalysed by 3-hydroxyacyl-CoA dehydrogenase: hadh.
- O-Phospho-L-serine <=> 3-Phosphonooxypyruvate. O-Phospho-L-serine + 2-Oxoglutarate <=> 3-Phosphonooxypyruvate + L-Glutamate (R04173, EC 2.6.1.52). Catalysed by phosphoserine aminotransferase: psat1 (119413860).
- Protoanemonin <=> cis-Acetylacrylate. Protoanemonin + H2O <=> cis-Acetylacrylate (R05510, EC 3.1.1.45). Catalysed by carboxymethylenebutenolidase: cmbl (119426729).
- cis-4-Carboxymethylenebut-2-en-4-olide <=> 2-Maleylacetate. cis-4-Carboxymethylenebut-2-en-4-olide + H2O <=> 2-Maleylacetate (R03893, EC 3.1.1.45). Catalysed by carboxymethylenebutenolidase: cmbl.
- Chloroacetaldehyde <=> Chloroacetic acid. Chloroacetaldehyde + NAD+ + H2O <=> Chloroacetic acid + NADH + H+ (R05286, EC 1.2.1.3). Catalysed by aldehyde dehydrogenase (NAD+): 119409582, 119411031, aldh3a2b, aldh16a1.
- trans-3-Chloro-2-propene-1-ol <=> trans-3-Chloroallyl aldehyde. trans-3-Chloro-2-propene-1-ol + NAD+ <=> trans-3-Chloroallyl aldehyde + NADH + H+ (R05233, EC 1.1.1.1). Catalysed by S-(hydroxymethyl)glutathione dehydrogenase / alcohol dehydrogenase: 119408343, 119408736, 119427387, 119427418, 119427489, 119427501.
- trans-3-Chloroallyl aldehyde <=> trans-3-Chloroacrylic acid. trans-3-Chloroallyl aldehyde + H2O <=> trans-3-Chloroacrylic acid + 2 H+ (R05237, EC 1.2.1.3). Catalysed by aldehyde dehydrogenase (NAD+): 119409582, 119411031, aldh3a2b, aldh16a1.
- cis-3-Chloro-2-propene-1-ol <=> cis-3-Chloroallyl aldehyde. cis-3-Chloro-2-propene-1-ol + NAD+ <=> cis-3-Chloroallyl aldehyde + NADH + H+ (R05234, EC 1.1.1.1). Catalysed by S-(hydroxymethyl)glutathione dehydrogenase / alcohol dehydrogenase: 119408343, 119408736, 119427387, 119427418, 119427489, 119427501.
- cis-3-Chloroallyl aldehyde <=> cis-3-Chloroacrylic acid. cis-3-Chloroallyl aldehyde + H2O <=> cis-3-Chloroacrylic acid + 2 H+ (R05238, EC 1.2.1.3). Catalysed by aldehyde dehydrogenase (NAD+): 119409582, 119411031, aldh3a2b, aldh16a1.
- Phenylacetaldehyde <=> Phenylacetic acid. Phenylacetaldehyde + NAD+ + H2O <=> Phenylacetic acid + NADH + H+ (R02536, EC 1.2.1.5). Catalysed by aldehyde dehydrogenase (NAD(P)+): aldh3b4, aldh3b1.
- Phenylacetaldehyde <=> Phenylacetic acid. Phenylacetaldehyde + NADP+ + H2O <=> Phenylacetic acid + NADPH + H+ (R02537, EC 1.2.1.5). Catalysed by aldehyde dehydrogenase (NAD(P)+): aldh3b4, aldh3b1.
- cis-2-Chloro-4-carboxymethylenebut-2-en-1,4-olide <=> 2-Chloromaleylacetate. cis-2-Chloro-4-carboxymethylenebut-2-en-1,4-olide + H2O <=> 2-Chloromaleylacetate (R05511, EC 3.1.1.45). Catalysed by carboxymethylenebutenolidase: cmbl.
- trans-4-Carboxymethylenebut-2-en-4-olide <=> 2-Maleylacetate. trans-4-Carboxymethylenebut-2-en-4-olide + H2O <=> 2-Maleylacetate (R06838, EC 3.1.1.45). Catalysed by carboxymethylenebutenolidase: cmbl.
- 2,5-Dichloro-carboxymethylenebut-2-en-4-olide <=> 2,5-Dichloro-4-oxohex-2-enedioate. 2,5-Dichloro-carboxymethylenebut-2-en-4-olide + H2O <=> 2,5-Dichloro-4-oxohex-2-enedioate (R06835, EC 3.1.1.45). Catalysed by carboxymethylenebutenolidase: cmbl.
- 1-Hydroxymethylnaphthalene <=> 1-Naphthaldehyde. 1-Hydroxymethylnaphthalene + NAD+ <=> 1-Naphthaldehyde + NADH + H+ (R06917, EC 1.1.1.1). Catalysed by S-(hydroxymethyl)glutathione dehydrogenase / alcohol dehydrogenase: 119408343, 119408736, 119427387, 119427418, 119427489, 119427501.
- (2-Naphthyl)methanol <=> 2-Naphthaldehyde. (2-Naphthyl)methanol + NAD+ <=> 2-Naphthaldehyde + NADH + H+ (R06927, EC 1.1.1.1). Catalysed by S-(hydroxymethyl)glutathione dehydrogenase / alcohol dehydrogenase: 119408343, 119408736, 119427387, 119427418, 119427489, 119427501.
- 2,4-Diamino-6-nitrotoluene <=> 4-Acetamido-2-amino-6-nitrotoluene. 2,4-Diamino-6-nitrotoluene + Acetyl-CoA <=> 4-Acetamido-2-amino-6-nitrotoluene + CoA (R08036, EC 2.3.1.5). Catalysed by arylamine N-acetyltransferase: 119430146.
- Citronellyl-CoA <=> Geranoyl-CoA. Citronellyl-CoA + Acceptor <=> Geranoyl-CoA + Reduced acceptor (R08089, EC 1.3.99.-). Catalysed by citronellyl-CoA dehydrogenase: zgc:85777 (119425213).
- 5-Fluoromuconolactone <=> 2-Maleylacetate. 5-Fluoromuconolactone + H2O <=> 2-Maleylacetate + Hydrofluoric acid (R08120, EC 3.1.1.45). Catalysed by carboxymethylenebutenolidase: cmbl.
- 4-Fluoromuconolactone <=> 2-Maleylacetate. 4-Fluoromuconolactone + H2O <=> 2-Maleylacetate + Hydrofluoric acid (R08121, EC 3.1.1.45). Catalysed by carboxymethylenebutenolidase: cmbl.
- L-Fucose <=> L-Fucono-1,5-lactone. L-Fucose + NAD+ <=> L-Fucono-1,5-lactone + NADH + H+ (R08926, EC 1.1.1.122). Catalysed by D-threo-aldose 1-dehydrogenase: hsd17b14 (119421324).
- L-Fuconate <=> 2-Dehydro-3-deoxy-L-fuconate. L-Fuconate <=> 2-Dehydro-3-deoxy-L-fuconate + H2O (R03688, EC 4.2.1.68). Catalysed by L-fuconate dehydratase: enosf1 (119426376).
- 2,3,5-Trichlorodienelactone <=> 2,3,5-Trichloromaleylacetate. 2,3,5-Trichlorodienelactone + H2O <=> 2,3,5-Trichloromaleylacetate (R09136, EC 3.1.1.45). Catalysed by carboxymethylenebutenolidase: cmbl.
- 3-Chloro-2-methyldienelactone <=> 3-Chloro-2-methylmaleylacetate. 3-Chloro-2-methyldienelactone + H2O <=> 3-Chloro-2-methylmaleylacetate (R09220, EC 3.1.1.45). Catalysed by carboxymethylenebutenolidase: cmbl.
- 2-Chloro-5-methyl-cis-dienelactone <=> 2-Chloro-5-methylmaleylacetate. 2-Chloro-5-methyl-cis-dienelactone + H2O <=> 2-Chloro-5-methylmaleylacetate (R09222, EC 3.1.1.45). Catalysed by carboxymethylenebutenolidase: cmbl.

[Other genes on the map]
- amacr (119424330): alpha-methylacyl-CoA racemase [K01796; EC 5.1.99.4]
- fuom (119418030): fucose mutarotase [K02431; EC 5.1.3.29]
- pdhx (119416002): dihydrolipoamide dehydrogenase-binding protein of pyruvate dehydrogenase complex [K13997]

[Modules complete in this genome]
- Pentose phosphate pathway, oxidative phase, glucose-6P => ribulose-5P (M00006)
